AGORA2 Streptococcus agalactiae CCUG 30636: Ascorbate and aldarate metabolism
Organism: Streptococcus agalactiae CCUG 30636
3 reactions and 5 genes.

1. L-ascorbate 6-phosphate lactonase (ASCBPL), EC 3.1.1.-
   L-ascorbate-6-phosphate + H2O => 3-keto-L-gulonate-6-phosphate + H+  (cytosol)
   Genes: SAG0057_RS116645

2. galactarate dehydratase (GALCTD), EC 4.2.1.42
   D-Galactarate => 5-Dehydro-4-deoxy-D-glucarate + H2O  (cytosol)
   Genes: SAG0057_RS118445 or WP_000134275.1 or SAG0057_RS114200

3. L-Gulono-1,4-lactone lactonohydrolase (LGCN14LACH)
   L-gulono-1,4-lactone + H2O <=> L-gulonate + H+  (cytosol)
   Genes: WP_000240202.1

Genes: SAG0057_RS116645, SAG0057_RS118445, WP_000134275.1, SAG0057_RS114200, WP_000240202.1